Pathway: Ubiquinone and other terpenoid-quinone biosynthesis - Xanthomonas citri pv. fuscans
KEGG pathway xfu00130
Organism: Xanthomonas citri pv. fuscans (Prokaryotes > Bacteria > other Gammaproteobacteria > Xanthomonas)
Derived from the reference map by orthology, which does not show that the pathway is active here.
Class: Metabolism > Metabolism of cofactors and vitamins

Ubiquinone (UQ), also called coenzyme Q, and plastoquinone (PQ) are electron carriers in oxidative phosphorylation and photosynthesis, respectively. The quinoid nucleus of ubiquinone is derived from the shikimate pathway; 4-hydroxybenzoate is directly formed from chorismate in bacteria, while it can be formed from either chorismate or tyrosine in yeast. The following biosynthesis of terpenoid moiety involves reactions of prenylation, decarboxylation, and three hydroxylations alternating with three methylations. The order of these reactions are somewhat different between bacteria and yeast. Phylloquinone (vitamin K1), menaquinone (vitamin K2), and tocopherol (vitamin E) are fat-soluble vitamins. Phylloquinone is a compound present in all photosynthetic plants serving as a cofactor for photosystem I-mediated electron transport. Menaquinone is an obligatory component of the electron-transfer pathway in bacteria.

Ubiquinone biosynthesis, prokaryotes, chorismate (+ polyprenyl-PP) => ubiquinol (module M00117, partly present)
Step 1: Chorismate <=> 4-Hydroxybenzoate. 4-Hydroxybenzoate + Pyruvate <=> Chorismate (R01302, EC 4.1.3.40). Catalysed by chorismate lyase / 3-hydroxybenzoate synthase: xanB2 (XFF4834R_chr39700).
Step 2: 4-Hydroxybenzoate + all-trans-Polyprenyl diphosphate => 4-Hydroxy-3-polyprenylbenzoate. all-trans-Polyprenyl diphosphate + 4-Hydroxybenzoate <=> 4-Hydroxy-3-polyprenylbenzoate + Diphosphate (R05000, EC 2.5.1.39). Catalysed by 4-hydroxybenzoate polyprenyltransferase: ubiA (XFF4834R_chr03760).
Step 3: 4-Hydroxy-3-polyprenylbenzoate => 2-Polyprenylphenol. Reaction R04985. No gene is listed for this step.
Step 4: 2-Polyprenylphenol => 2-Polyprenyl-6-hydroxyphenol. Reaction R08768. No gene is listed for this step.
Step 5: 2-Polyprenyl-6-hydroxyphenol => 2-Polyprenyl-6-methoxyphenol. 2-Polyprenyl-6-hydroxyphenol + S-Adenosyl-L-methionine <=> 2-Polyprenyl-6-methoxyphenol + S-Adenosyl-L-homocysteine (R08769, EC 2.1.1.222). Catalysed by 2-polyprenyl-6-hydroxyphenyl methylase / 3-demethylubiquinone-9 3-methyltransferase: ubiG (XFF4834R_chr23880).
Step 6: 2-Polyprenyl-6-methoxyphenol => 2-Methoxy-6-all-trans-polyprenyl-1,4-benzoquinol. 2-Polyprenyl-6-methoxyphenol + Oxygen <=> 2-Methoxy-6-all-trans-polyprenyl-1,4-benzoquinol + H2O (R12658, EC 1.14.13.-). Catalysed by 2-octaprenyl-6-methoxyphenol hydroxylase: XFF4834R_chr08750.
Step 7: 2-Methoxy-6-all-trans-polyprenyl-1,4-benzoquinol => 5-Methoxy-2-methyl-3-(all-trans-polyprenyl)benzene-1,4-diol. S-Adenosyl-L-methionine + 2-Methoxy-6-all-trans-polyprenyl-1,4-benzoquinol <=> S-Adenosyl-L-homocysteine + 5-Methoxy-2-methyl-3-(all-trans-polyprenyl)benzene-1,4-diol (R09737, EC 2.1.1.201). Catalysed by demethylmenaquinone methyltransferase / 2-methoxy-6-polyprenyl-1,4-benzoquinol methylase: ubiE (XFF4834R_chr06520).
Step 8: 5-Methoxy-2-methyl-3-(all-trans-polyprenyl)benzene-1,4-diol => 3-Demethylubiquinol. 5-Methoxy-2-methyl-3-(all-trans-polyprenyl)benzene-1,4-diol + Reduced acceptor + Oxygen <=> 3-Demethylubiquinol + Acceptor + H2O (R12067, EC 1.14.99.60). Catalysed by 3-demethoxyubiquinol 3-hydroxylase: XFF4834R_chr08760; 3-demethoxyubiquinol 3-hydroxylase: XFF4834R_chr04850.
Step 9: 3-Demethylubiquinol => Ubiquinol. S-Adenosyl-L-methionine + 3-Demethylubiquinol <=> S-Adenosyl-L-homocysteine + Ubiquinol (R12657, EC 2.1.1.64). Catalysed by 2-polyprenyl-6-hydroxyphenyl methylase / 3-demethylubiquinone-9 3-methyltransferase: ubiG.

Further reactions
1,4-Dihydroxy-2-naphthoyl-CoA => 1,4-Dihydroxy-2-naphthoate. 1,4-Dihydroxy-2-naphthoyl-CoA + H2O <=> 1,4-Dihydroxy-2-naphthoate + CoA (R07262, EC 3.1.2.28). Catalysed by 1,4-dihydroxy-2-naphthoyl-CoA hydrolase: XFF4834R_chr01630.
Demethylmenaquinol => Menaquinol. Demethylmenaquinol + S-Adenosyl-L-methionine <=> Menaquinol + S-Adenosyl-L-homocysteine (R09736, EC 2.1.1.163). Catalysed by demethylmenaquinone methyltransferase / 2-methoxy-6-polyprenyl-1,4-benzoquinol methylase: ubiE.
Phylloquinone => Phylloquinol. Phylloquinone + NADH + H+ <=> Phylloquinol + NAD+ (R03816, EC 1.6.5.2). Catalysed by NAD(P)H dehydrogenase (quinone): XFF4834R_chr00590; NAD(P)H dehydrogenase (quinone): wrbA (XFF4834R_chr09420), XFF4834R_chr36060; NAD(P)H dehydrogenase (quinone): XFF4834R_chr03130.
Links 2-Polyprenyl-3-methyl-6-methoxy-1,4-benzoquinone and 2-Polyprenyl-3-methyl-5-hydroxy-6-methoxy-1,4-benzoquinone. 2-Polyprenyl-3-methyl-6-methoxy-1,4-benzoquinone + Reduced acceptor + Oxygen <=> 2-Polyprenyl-3-methyl-5-hydroxy-6-methoxy-1,4-benzoquinone + Acceptor + H2O (R08775, EC 1.14.13.-). Catalysed by 3-demethoxyubiquinol 3-hydroxylase: XFF4834R_chr08760; 3-demethoxyubiquinol 3-hydroxylase: XFF4834R_chr04850.
Menaquinone => Menaquinol. Menaquinone + H+ + NADH <=> Menaquinol + NAD+ (R02964, EC 1.6.5.2). Catalysed by NAD(P)H dehydrogenase (quinone): XFF4834R_chr00590; NAD(P)H dehydrogenase (quinone): wrbA, XFF4834R_chr36060; NAD(P)H dehydrogenase (quinone): XFF4834R_chr03130.
3-(4-Hydroxyphenyl)pyruvate => Homogentisate. 3-(4-Hydroxyphenyl)pyruvate + Oxygen <=> Homogentisate + CO2 (R02521, EC 1.13.11.27). Catalysed by 4-hydroxyphenylpyruvate dioxygenase: XFF4834R_chr04440.
2-Polyprenyl-6-methoxyphenol + Oxygen <=> 2-Polyprenyl-6-methoxy-1,4-benzoquinone + H2O (R08773, EC 1.14.13.-). Catalysed by 2-octaprenyl-6-methoxyphenol hydroxylase: XFF4834R_chr08750.
2-Polyprenyl-6-methoxy-1,4-benzoquinone + S-Adenosyl-L-methionine <=> 2-Polyprenyl-3-methyl-6-methoxy-1,4-benzoquinone + S-Adenosyl-L-homocysteine (R08774). Catalysed by demethylmenaquinone methyltransferase / 2-methoxy-6-polyprenyl-1,4-benzoquinol methylase: ubiE.

Compounds on the reference map, across all species
L-Tyrosine; 4-Hydroxybenzoate; p-Coumaroyl-CoA; Chorismate; Geranyl diphosphate; Geranylgeranyl diphosphate; Ubiquinol; trans-Cinnamate; Homogentisate; 4-Coumarate; Menaquinone; Isochorismate; 3-(4-Hydroxyphenyl)pyruvate; Phylloquinone; alpha-Tocopherol; gamma-Tocopherol; 2-Succinylbenzoate; 4-Hydroxybenzoyl-CoA; 2-Succinylbenzoyl-CoA; Phylloquinol; 1,4-Dihydroxy-2-naphthoate; (R)-3-(4-Hydroxyphenyl)lactate; 4-(beta-D-Glucosyloxy)benzoate; all-trans-Nonaprenyl diphosphate; Phytyl diphosphate; 2-Polyprenylphenol; (1R,6R)-6-Hydroxy-2-succinylcyclohexa-2,4-diene-1-carboxylate; Menaquinol; all-trans-Polyprenyl diphosphate; 4-Hydroxy-3-polyprenylbenzoate; Vitamin K1 epoxide; Spirodilactone; Geranylhydroquinone; 2-Phytyl-1,4-naphthoquinone; delta-Tocopherol; beta-Tocopherol; alpha-Tocotrienol; beta-Tocotrienol; gamma-Tocotrienol; delta-Tocotrienol; 1,4-Dihydroxy-2-naphthoyl-CoA; 2-Methyl-6-phytylquinol; 2,3-Dimethyl-5-phytylquinol; 2-Succinyl-5-enolpyruvyl-6-hydroxy-3-cyclohexene-1-carboxylate; Plastoquinol-9; Futalosine; Dehypoxanthine futalosine; Cyclic dehypoxanthine futalosine; 1,4-Dihydroxy-6-naphthoate; Shikonin; 2-Polyprenyl-6-hydroxyphenol; 2-Polyprenyl-6-methoxyphenol; 3,4-Dihydroxy-5-polyprenylbenzoate; 3-Methoxy-4-hydroxy-5-polyprenylbenzoate; 2-Methyl-6-solanyl-1,4-benzoquinol; Geranyl-hydroxybenzoate; 3''-Hydroxy-geranylhydroquinone; Deoxyshikonin; Dihydroechinofuran; Dihydroshikonofuran; Demethylmenaquinol; 2-Methoxy-6-all-trans-polyprenyl-1,4-benzoquinol; 5-Methoxy-2-methyl-3-(all-trans-polyprenyl)benzene-1,4-diol; 2,3-Epoxymenaquinone; 6-Geranylgeranyl-2-methylbenzene-1,4-diol; 6-Geranylgeranyl-2,3-dimethylbenzene-1,4-diol; 3-[(1-Carboxyvinyl)oxy]benzoate; 6-Amino-6-deoxyfutalosine; Demethylphylloquinol; 3-Demethylubiquinol; 2-Carboxy-1,4-naphthoquinone

Related pathways
Oxidative phosphorylation; Phenylalanine, tyrosine and tryptophan biosynthesis; Terpenoid backbone biosynthesis
